# Degradation of aromatic compounds - Drosophila navojoa
KEGG pathway dnv01220
Organism: Drosophila navojoa (Eukaryotes > Animals > Insects > Diptera)
Derived from the reference map by orthology, which does not show that the pathway is active here.
Class: Pathway map

Reactions:
6-Hydroxyhexanoic acid => Adipate semialdehyde. 6-Hydroxyhexanoic acid + NADP+ <=> Adipate semialdehyde + NADPH + H+ (R05231, EC 1.1.1.2). Catalysed by alcohol dehydrogenase (NADP+): 108659544.
1-Hydroxymethylnaphthalene => 1-Naphthaldehyde. 1-Hydroxymethylnaphthalene + NAD+ <=> 1-Naphthaldehyde + NADH + H+ (R06917, EC 1.1.1.1). Catalysed by S-(hydroxymethyl)glutathione dehydrogenase / alcohol dehydrogenase: Fdh (108650808).
(2-Naphthyl)methanol => 2-Naphthaldehyde. (2-Naphthyl)methanol + NAD+ <=> 2-Naphthaldehyde + NADH + H+ (R06927, EC 1.1.1.1). Catalysed by S-(hydroxymethyl)glutathione dehydrogenase / alcohol dehydrogenase: Fdh.
